L-valine degradation I in an organism or community that the file does not name
Subsystem of GCA_042849935.1 (dienerlab/2026_strain_course), a genome-scale metabolic model of an organism or community that the file does not name. It holds 9 reactions and 6 genes.

1. 2-Methyl-3-oxopropanoate:NAD+ oxidoreductase (CoA-propanoylating) (rxn00671_c0), EC 1.2.1.27
   NAD + CoA + 3-Oxo-2-methylpropanoate -> CO2 + NADH + Propionyl-CoA  (cytosol)
   Genes: BAABZL010000001_1_3735 or BAABZL010000001_1_5798

2. L-Leucine:2-oxoglutarate aminotransferase (rxn00806_c0), EC 2.6.1.42
   2-Oxoglutarate + L-Leucine <-> L-Glutamate + 4MOP  (cytosol)
   Genes: BAABZL010000001_1_5141

3. L-Valine:2-oxoglutarate aminotransferase (rxn00903_c0), EC 2.6.1.42
   2-Oxoglutarate + L-Valine <-> L-Glutamate + 3-Methyl-2-oxobutanoate  (cytosol)
   Genes: BAABZL010000001_1_5141

4. L-Isoleucine:2-oxoglutarate aminotransferase (rxn01575_c0), EC 2.6.1.42
   2-Oxoglutarate + L-Isoleucine <-> L-Glutamate + 3MOP  (cytosol)
   Genes: BAABZL010000001_1_5141

5. isobutyryl-CoA dehydrogenase (rxn01924_c0), EC 1.3.8.5
   H+ + FAD + Isobutyryl-CoA <-> FADH2 + Methacrylyl-CoA  (cytosol)
   Genes: BAABZL010000001_1_3655 or BAABZL010000001_1_4395 or BAABZL010000001_1_557

6. 3-Oxopropanoate:NAD+ oxidoreductase (decarboxylating, CoA-acetylating) (rxn02424_c0), EC 1.2.1.27
   H2O + NAD + CoA + 3-Oxo-2-methylpropanoate -> H+ + NADH + H2CO3 + Propionyl-CoA  (cytosol)
   Genes: BAABZL010000001_1_3735 or BAABZL010000001_1_5798

7. (S)-Methylmalonate semialdehyde:NAD+ oxidoreductase (CoA-propanoylating) (rxn15094_c0), EC 1.2.1.27
   NAD + CoA + (2S)-2-methyl-3-oxopropanoate -> CO2 + NADH + Propionyl-CoA  (cytosol)
   Genes: BAABZL010000001_1_3735 or BAABZL010000001_1_5798

8. 2-methyl-branched-chain-acyl-CoA:NAD+ 2-oxidoreductase (rxn02267_c0), EC 1.3.8.5
   H+ + NADH + Tiglyl-CoA -> NAD + 2-Methylbutyryl-CoA  (cytosol)
   Genes: BAABZL010000001_1_3655 or BAABZL010000001_1_4395 or BAABZL010000001_1_557

9. Branched-chain acyl-CoA dehydrogenase (rxn02270_c0), EC 1.3.8.5
   H+ + FAD + 2-Methylbutyryl-CoA <-> FADH2 + Tiglyl-CoA  (cytosol)
   Genes: BAABZL010000001_1_3655 or BAABZL010000001_1_4395 or BAABZL010000001_1_557